Pathway: Biosynthesis of unsaturated fatty acids - Erythrobacter sp. SDW2
KEGG pathway erys01040
Organism: Erythrobacter sp. SDW2 (Prokaryotes > Bacteria > Alphaproteobacteria > Erythrobacter)
Derived from the reference map by orthology, which does not show that the pathway is active here.
Only part of this genome's gene assignments is listed here.
Class: Metabolism > Lipid metabolism

## Reactions
- Palmitoyl-CoA => Hexadecanoic acid. Palmitoyl-CoA + H2O <=> CoA + Hexadecanoic acid (R01274, EC 3.1.2.-). Catalysed by acyl-CoA thioesterase: LY632_08620.
